EMBL GEMs Oscillatoria nigro viridis PCC 7112, a genome-scale metabolic model of Oscillatoria nigro viridis PCC 7112: subsystems with one or two reactions
The model file names no subsystems; reactions are grouped by the subsystem or pathway that their identifiers have in BiGG, VMH, KEGG or MetaCyc, so a group may be only a fragment of its pathway.

1 2 Propanediol Catabolism
1. R Propane 1 2 diol dehydratase (12PPDRDH)
   (R)-Propane-1,2-diol -> H2O + Propanal  (cytosol)

Urea cycle and metabolism of amino groups
1. 4-Aminobutyraldehyde:NAD+ oxidoreductase (4ABUTD), EC 1.2.1.3
   4-Aminobutanal + H2O + NADP+ -> 4-Aminobutanoate + 2 H+ + NADPH  (cytosol)
   Genes: WP_015176493.1

Nucleotides and nucleic acids
1. Deoxycytidine kinase (ADADir), EC 2.7.1.145, 2.7.1.213, 2.7.1.74
   ATP + Deoxycytidine -> ADP + DCMP + H+  (cytosol)

Nucleotides
1. Adenylate kinase (d form) (ADKd)
   DAMP + DATP <-> 2 DADP  (cytosol)
2. Sulfate adenylyltransferase (SADT), EC 2.7.7.4
   ATP + H+ + Sulfate -> Adenosine 5'-phosphosulfate + Diphosphate  (cytosol)
   Genes: WP_015177195.1

Thiamine metabolism
1. 4 amino 5 hydroxymethyl 2 methylpyrimidine synthetase (AHMMPS)
   5-amino-1-(5-phospho-D-ribosyl)imidazole + 2 H+ -> 4-Amino-5-hydroxymethyl-2-methylpyrimidine + Glycolaldehyde + Phosphate  (cytosol)
   Genes: WP_015176717.1
2. Thiaminase (TMN), EC 3.5.99.2
   H2O + Thiamin -> 4-Amino-5-hydroxymethyl-2-methylpyrimidine + 4-Methyl-5-(2-hydroxyethyl)-thiazole + H+  (cytosol)
   Genes: WP_015178334.1

IMP Biosynthesis
1. Phosphoribosylaminoimidazole carboxylase (AIRCr), EC 4.1.1.21
   5-amino-1-(5-phospho-D-ribosyl)imidazole + CO2 <-> 5-amino-1-(5-phospho-D-ribosyl)imidazole-4-carboxylate + H+  (cytosol)
   Genes: WP_015177803.1 and WP_041622740.1

Glycerolipid metabolism
1. Alcohol dehydrogenase  glycerol  NADP (ALCD19y), EC 1.1.1.72
   D-Glyceraldehyde + H+ + NADPH -> Glycerol + NADP+  (cytosol)
   Genes: WP_015174418.1
2. D-Glyceraldehyde dehydrogenase (GLYALDDr), EC 1.2.1.3
   D-Glyceraldehyde + H2O + NAD+ -> (R)-Glycerate + 2 H+ + NADH  (cytosol)
   Genes: WP_015176493.1 or WP_015178887.1

Redox Metabolism
1. Aldehyde dehydrogenase  formaldehyde  NAD (ALDD1), EC 1.2.1.46
   Formaldehyde + H2O + NAD+ -> Formate + 2 H+ + NADH  (cytosol)
   Genes: WP_015175510.1

Tryptophan metabolism
1. Aldehyde dehydrogenase (indole-3-acetaldehyde, NAD) (ALDD20x), EC 1.2.1.3
   H2O + NAD+ + Indole 3 acetaldehyde -> 2 H+ + NADH + Indole 3 acetate  (cytosol)
   Genes: WP_015178887.1
2. Tryptophan transaminase (TRPTA), EC 2.6.1.27
   2-Oxoglutarate + L-Tryptophan <-> L-Glutamate + Indolepyruvate  (cytosol)
   Genes: WP_015174217.1

Carbohydrates and related molecules
1. Arabinose reductase (ARABRr), EC 1.1.1.2, 1.1.1.21
   L-Arabinose + H+ + NADPH <-> NADP+ + L Arabinitol  (cytosol)
   Genes: WP_041622889.1
2. FORAMD, EC 3.5.1.49
   H2O + Formamide -> Formate + Ammonium  (cytosol)
   Genes: WP_015176517.1

Urea cycle/amino group metabolism
1. Arginase (ARGN), EC 3.5.3.1
   L-Arginine + H2O -> Ornithine + Urea  (cytosol)
   Genes: WP_015174534.1

ARG transport
1. Arginine/ornithine antiporter (ARGORNt7)
   Ornithine [cytosol] + L-Arginine [extracellular space] <-> L-Arginine [cytosol] + Ornithine [extracellular space]

Glycine, serine and threonine metabolism
1. Betaine-aldehyde dehydrogenase (BETALDHx), EC 1.2.1.8
   Betaine aldehyde + H2O + NAD+ -> Glycine betaine + 2 H+ + NADH  (cytosol)

Coenzymes and prosthetic groups
1. Biotin synthase (BTS_1), EC 2.8.1.6
   Dethiobiotin + 2 Sulfur -> Biotin + H+ + Hydrogen sulfide  (cytosol)
   Genes: WP_015175534.1

Other Amino Acid Metabolism
1. Choline dehydrogenase (CHOLD), EC 1.1.1.1
   Choline + NAD+ -> Betaine aldehyde + H+ + NADH  (cytosol)
   Genes: WP_015177870.1 or WP_015178833.1
2. G glutamyltransferase (GTMLT), EC 2.3.2.2
   L-Alanine + Reduced glutathione -> Cys-Gly + 5 L Glutamyl L alanine  (cytosol)
   Genes: WP_015179501.1

cyanophycin metabolism
1. Cyanophycinase (CYPHYC)
   2 H2O + Cyanophycin (multi-Larginyl-poli [L--aspartic acid]) polimer (n+2) -> L-Arginine + L-Aspartate + Cyanophycin (multi-Larginyl-poli [L--aspartic acid]) polimer (n)  (cytosol)
   Genes: WP_015178241.1
2. Cyanophycin sinthetase (CYPHYS)
   L-Arginine + L-Aspartate + 2 ATP + Cyanophycin (multi-Larginyl-poli [L--aspartic acid]) polimer (n) -> 2 ADP + 2 H+ + 2 Phosphate + Cyanophycin (multi-Larginyl-poli [L--aspartic acid]) polimer (n+2)  (cytosol)
   Genes: WP_015178240.1

Membrane bioenergetics
1. Menauinol oxidase  72 protons (CYTB_B3)
   4 H+ [cytosol] + 0.5 O2 [cytosol] + Menaquinol 7 [cytosol] -> H2O [cytosol] + 4 H+ [extracellular space] + Menaquinone 7 [cytosol]
2. NADH dehydrogenase  Menaquinone 7  no proton (NADH4)
   H+ + NADH + Menaquinone 7 -> NAD+ + Menaquinol 7  (cytosol)
   Genes: WP_083888236.1

Folate biosynthesis
1. Dihydroneopterin aldolase (DHNPA_1)
   Dihydroneopterin -> Glycolaldehyde + 2 Amino 4 hydroxy 6 hydroxymethyl 7 8 dihydropteridine  (cytosol)
   Genes: WP_015175336.1
2. PABB, EC 2.6.1.85
   Chorismate + Ammonium -> 4-amino-4-deoxychorismate + H2O  (cytosol)

Polyprenyl Metabolism
1. Decaprenyl synthase (DPPS), EC 2.5.1.91
   Farnesyl diphosphate + 7 Isopentenyl diphosphate -> 7 Diphosphate + All trans Decaprenyl diphosphate  (cytosol)
   Genes: WP_015176364.1
2. Undecaprenyl-diphosphate synthase (UDPDPS)
   Isopentenyl diphosphate + All trans Decaprenyl diphosphate -> Diphosphate + Undecaprenyl diphosphate  (cytosol)
   Genes: WP_015176364.1

Fructose and mannose metabolism
1. D Fructose 1 phosphate D glyceraldehyde 3 phosphate lyase (FBA2), EC 4.1.2.13
   D-Fructose 1-phosphate <-> Dihydroxyacetone phosphate + D-Glyceraldehyde  (cytosol)
   Genes: WP_015177149.1
2. Mannose 1 phosphate guanylyltransferase (MAN1PT), EC 2.7.7.13
   GTP + H+ + D-Mannose 1-phosphate -> GDP-D-mannose + Diphosphate  (cytosol)
   Genes: WP_015174164.1 or WP_015177164.1

Membrane Metabolism
1. GGLUCT2
   5 L Glutamyl L alanine -> L-Alanine + 5-Oxoproline  (cytosol)

Glyoxylate Metabolism
1. Glyoxalate carboligase (GLXCL), EC 4.1.1.47
   2 Glyoxylate + H+ -> 2-Hydroxy-3-oxopropanoate + CO2  (cytosol)
   Genes: WP_015174103.1 and WP_015174849.1 and WP_041622928.1
2. Glycerate kinase (GLYCK), EC 2.7.1.31
   ATP + (R)-Glycerate -> 3-Phospho-D-glycerate + ADP + H+  (cytosol)
   Genes: WP_015175350.1

Calvin cycle/Pentose phosphate pathway
1. Glyoxalase I; Ni-dependent (GLYOX_1), EC 4.4.1.5
   (R)-S-Lactoylglutathione <-> Reduced glutathione + Methylglyoxal  (cytosol)
   Genes: WP_015179336.1
2. Phosphoribulokinase (PRUK), EC 2.7.1.19
   ATP + D-Ribulose 5-phosphate -> ADP + H+ + D-Ribulose 1,5-bisphosphate  (cytosol)
   Genes: WP_015179263.1

Glutathione metabolism
1. Glutathione peridoxase (GTHPi), EC 1.11.1.9
   2 Reduced glutathione + Hydrogen peroxide -> Oxidized glutathione + 2 H2O  (cytosol)
   Genes: WP_015177649.1
2. 5-Oxoproline amidohydrolase (ATP-hydrolysing) (ir) (OPAH), EC 3.5.2.9
   ATP + 2 H2O + 5-Oxoproline -> ADP + L-Glutamate + H+ + Phosphate  (cytosol)
   Genes: WP_015177529.1

Hydrogen production
1. Bidirectional [NiFe] Hydrogenase (H2ASE_syn), EC 1.12.1.5
   H2 + NADP+ -> H+ + NADPH  (cytosol)
   Genes: WP_015175282.1 and WP_015175284.1 and WP_015175285.1 and WP_015175286.1 and WP_041622975.1

Amino acids and related molecules
1. Histidinol phosphate transaminase (HSTPTr), EC 2.6.1.9
   L-Glutamate + 3-(Imidazol-4-yl)-2-oxopropyl phosphate -> 2-Oxoglutarate + H+ + L-Histidinol phosphate  (cytosol)
   Genes: WP_015176225.1
2. 2 keto 4 methylthiobutyrate transamination (UNK5)
   L-Aspartate + 2-keto-4-methylthiobutyrate -> L-Methionine + Oxaloacetate  (cytosol)

Central Metabolism
1. Inositol 2-dehydrogenase (INS2D), EC 1.1.1.18
   Myo-Inositol + NAD+ -> H+ + NADH + 2-Inosose  (cytosol)
   Genes: WP_015176267.1 or WP_015178266.1
2. Ribulose-bisphosphate carboxylase (RBPC), EC 4.1.1.39
   CO2 + H2O + D-Ribulose 1,5-bisphosphate -> 2 3-Phospho-D-glycerate + 2 H+  (cytosol)
   Genes: WP_015179212.1 and WP_015179214.1

Starch and sucrose metabolism
1. Alpha glucosidase (MALT), EC 3.2.1.20
   H2O + Maltose -> 2 D-Glucose  (cytosol)
   Genes: WP_015174535.1

Inositol phosphate metabolism
1. Myo Inositol 1 phosphate synthase (MI1PS), EC 5.5.1.4
   D-Glucose 6-phosphate -> 1D-myo-Inositol 1-phosphate  (cytosol)
   Genes: WP_015174103.1

NAD Metabolism
1. Nicotinate-mononucleotide adenylyltransferase (NADS2), EC 6.3.5.1
   ATP + Deamino-NAD+ + L-Glutamine + H2O -> AMP + L-Glutamate + H+ + NAD+ + Diphosphate  (cytosol)
   Genes: WP_015179368.1
2. Nicotinamide ribonucleotide phosphohydrolase (NMNHYD), EC 3.1.3.5
   H2O + NMN -> Phosphate + N Ribosylnicotinamide C11H15N2O5  (cytosol)

Nicotinate and nicotinamide metabolism
1. NAPRTase (NAPRT), EC 2.4.2.11
   H+ + Nicotinate + 5-Phospho-alpha-D-ribose 1-diphosphate -> Nicotinate D-ribonucleotide + Diphosphate  (cytosol)
   Genes: WP_015179372.1

Purine metabolism
1. Nucleoside diphosphate kinase  ATPIDP (NDPK9), EC 2.7.4.6
   ATP + IDP -> ADP + ITP  (cytosol)
   Genes: WP_015174722.1

Biomass and maintenance functions
1. Nucleoside-triphosphatase (ATP) (NTP1), EC 3.6.4.9
   ATP + H2O -> ADP + H+ + Phosphate  (cytosol)
   Genes: WP_015174829.1 or WP_015176191.1 or WP_015176808.1
2. ATP maintenance requirement (ATPM), EC 3.6.1.15, 3.6.1.3, 3.6.1.5
   ATP + H2O -> ADP + H+ + Phosphate  (cytosol)
   Genes: none (spontaneous)

Nitrite metabolism
1. NTRARz
   Nitrate + Reduced thioredoxin -> H2O + Nitrite + Oxidized thioredoxin  (cytosol)
   Genes: WP_015178160.1

Photorespiration/Glyoxylate Degredation
1. Oxalate decarboxylase (OXADC), EC 4.1.1.2
   H+ + Oxalate -> CO2 + Formate  (cytosol)
   Genes: WP_015176340.1

Aromatic Acid Breakdown
1. Phenylacetic acid transport via outer membrane porin (PACt1)
   Phenylacetic acid [extracellular space] <-> Phenylacetic acid [periplasm]
   Genes: WP_015176267.1

Gluconeogenesis
1. Pyruvate dehydrogenase (lipoamide) (PDHa), EC 1.2.4.1
   H+ + Pyruvate + Lipoamide -> CO2 + S-Acetyldihydrolipoamide  (cytosol)
   Genes: WP_015175601.1
2. Pyruvate dehydrogenase (dihydrolipoamide) reversible (PDHbr), EC 2.3.1.12
   CoA + S-Acetyldihydrolipoamide <-> Acetyl-CoA + Dihydrolipoamide  (cytosol)
   Genes: WP_015179468.1

TCA cycle
1. Pyruvate dehydrogenase (dihydrolipoamide dehydrogenase) reversible (PDHcr), EC 1.8.1.4
   NAD+ + Dihydrolipoamide -> H+ + NADH + Lipoamide  (cytosol)
   Genes: WP_015176429.1 or WP_015179557.1

Respiration
1. Polyphosphate kinase (PPK2r)
   ATP + Diphosphate -> ADP + Inorganic triphosphate  (cytosol)
   Genes: WP_015175006.1 or WP_015176487.1
2. Polyphosphate kinase (PPKr)
   ATP + Phosphate -> ADP + Diphosphate  (cytosol)
   Genes: WP_015175006.1

Vitamin B6 metabolism
1. Pyridoxine oxidase (PYDXNO), EC 1.4.3.5
   O2 + Pyridoxine -> Hydrogen peroxide + Pyridoxal  (cytosol)
   Genes: WP_015178839.1

Carbon fixation
1. Ribulose-bisphosphate carboxylase (RBCh), EC 4.1.1.39
   O2 + D-Ribulose 1,5-bisphosphate -> 2-Phosphoglycolate + 3-Phospho-D-glycerate + 2 H+  (cytosol)
   Genes: WP_015179212.1 and WP_015179214.1

Pentose and glucuronate interconversions
1. RBK Dr (RBK_Dr), EC 2.7.1.16, 2.7.1.47
   ATP + D-Ribulose -> ADP + H+ + D-Ribulose 5-phosphate  (cytosol)

Cofactor Metabolism
1. SHCHCS
   Isochorismate + Succinic semialdehyde -> 2-Succinyl-6-hydroxy-2,4-cyclohexadiene-1-carboxylate + Pyruvate  (cytosol)
2. SHCHF2
   Fe2+ + Sirohydrochlorin 2 -> 2 H+ + Siroheme  (cytosol)
   Genes: WP_041622549.1

Glycogen and sucrose metabolism
1. Sucrose phosphate synthase (SPS), EC 2.4.1.14
   D-Fructose 6-phosphate + UDPglucose -> H+ + Sucrose 6-phosphate + UDP  (cytosol)
   Genes: WP_015177887.1
2. Sucrose-phosphate phosphatase (SPP), EC 3.1.3.24
   H2O + Sucrose 6-phosphate -> Phosphate + Sucrose  (cytosol)
   Genes: WP_015176795.1

Alanine, aspartate and glutamate metabolism
1. Serine-pyruvate aminotransferase (SPTc), EC 2.6.1.51
   Pyruvate + L-Serine <-> L-Alanine + Hydroxypyruvate  (cytosol)

Sulfur Cysteine and methionine metabolism
1. Ferredoxin-sulfite reductase (SULR_syn), EC 1.8.7.1
   8 H+ + Sulfite + 6 Reduced ferredoxin -> 3 H2O + Hydrogen sulfide + 6 Oxidized ferredoxin  (cytosol)
   Genes: WP_015174129.1

Cofactor and Prosthetic Group Metabolism
1. Hydrogen peroxide reductase (thioredoxin) (THIORDXi), EC 1.11.1.16
   Hydrogen peroxide + Reduced thioredoxin -> 2 H2O + Oxidized thioredoxin  (cytosol)
   Genes: WP_015177649.1 or (WP_015176647.1 and WP_015177073.1)

Aminosugar metabolism
1. UDP-N-acetyl-D-glucosamine 2-epimerase (Hydrolysis) (UAG2EMA), EC 5.1.3.7
   H2O + UDP-N-acetyl-D-glucosamine -> N-Acetyl-D-mannosamine + H+ + UDP  (cytosol)
   Genes: WP_015175885.1

UREA CYCLE
1. Urease (UREA), EC 3.5.1.5
   2 H+ + H2O + Urea -> CO2 + 2 Ammonium  (cytosol)
   Genes: WP_006635320.1 and WP_015177618.1 and WP_015177619.1 and WP_015177620.1 and WP_015179362.1 and WP_015179363.1 and WP_041622799.1